Staphylococcus aureus subsp. aureus NCTC 8325 SEED model (ModelSEED/ProjectNotebooks): Phenylalanine and Tyrosine Branches from Chorismate
Organism: Staphylococcus aureus subsp. aureus NCTC 8325
4 reactions and 3 genes.

reaction | equation | compartment | EC | gene rule | PMID
rxn00527: L-Tyrosine:2-oxoglutarate aminotransferase | 2-Oxoglutarate + L-Tyrosine <=> L-Glutamate + p-hydroxyphenylpyruvate | cytosol | 2.6.1.1 | peg.2853 and peg.706 | -
rxn00493: L-Phenylalanine:2-oxoglutarate aminotransferase | 2-Oxoglutarate + L-Phenylalanine <=> L-Glutamate + Phenylpyruvate | cytosol | 2.6.1.1 | peg.2853 and peg.706 | -
rxn01270: L-Aspartate:2-oxoglutarate aminotransferase | Oxaloacetate + Pretyrosine <=> L-Aspartate + Prephenate | cytosol | 2.6.1.57 | peg.706 | -
rxn01269: Prephenate:NADP+ oxidoreductase(decarboxylating) | NADP + Prephenate => NADPH + CO2 + p-hydroxyphenylpyruvate | cytosol | 1.3.1.13 | peg.891 | -

Genes: peg.891, peg.2853, peg.706